# Metabolic pathways - Streptomyces phaeolivaceus (part 3 of 9)
KEGG pathway sphv01100
Organism: Streptomyces phaeolivaceus (Prokaryotes > Bacteria > Actinomycetota > Streptomyces)
Derived from the reference map by orthology, which does not show that the pathway is active here.

dTDP-L-Rha biosynthesis, Glc-1P => dTDP-L-Rha (module M00793, complete in this genome)
3) dTDP-4-oxo-6-deoxy-D-glucose <=> dTDP-4-dehydro-beta-L-rhamnose (R06514, EC 5.1.3.13). Catalysed by dTDP-4-dehydrorhamnose 3,5-epimerase: rfbC (F9278_28135).
4) dTDP-4-dehydro-beta-L-rhamnose <=> dTDP-L-rhamnose. dTDP-L-rhamnose + NADP+ <=> dTDP-4-dehydro-beta-L-rhamnose + NADPH + H+ (R02777, EC 1.1.1.133). Catalysed by dTDP-4-dehydrorhamnose reductase: rfbD (F9278_28140).

Lipoic acid biosynthesis, plants and bacteria, octanoyl-ACP => dihydrolipoyl-E2/H (module M00881, complete in this genome)
1) Octanoyl-[acp] <=> [Lipoyl-carrier protein E2]-N6-octanoyl-L-lysine. Octanoyl-[acp] + Lipoyl-carrier protein E2 <=> [Lipoyl-carrier protein E2]-N6-octanoyl-L-lysine + Acyl-carrier protein (R12427, EC 2.3.1.181). Catalysed by lipoyl(octanoyl) transferase: lipB (F9278_11335).
2) [Lipoyl-carrier protein E2]-N6-octanoyl-L-lysine <=> Enzyme N6-(dihydrolipoyl)lysine. [Lipoyl-carrier protein E2]-N6-octanoyl-L-lysine + [Fe-S] cluster scaffold protein carrying a [4Fe-4S]2+ cluster + 2 S-Adenosyl-L-methionine + 2 Reduced [2Fe-2S] ferredoxin + 8 H+ <=> Enzyme N6-(dihydrolipoyl)lysine + [Fe-S] cluster scaffold protein + 2 Hydrogen sulfide + 4 Fe2+ + 2 L-Methionine + 2 5'-Deoxyadenosine + 2 Oxidized [2Fe-2S] ferredoxin (R12423, EC 2.8.1.8). Catalysed by lipoyl synthase: lipA (F9278_11340).
3) From the substrate of step 1: Octanoyl-[acp] <=> [Glycine cleavage system H]-N6-octanoyl-L-lysine. Octanoyl-[acp] + Glycine cleavage system H <=> [Glycine cleavage system H]-N6-octanoyl-L-lysine + Acyl-carrier protein (R12428, EC 2.3.1.181). Catalysed by lipoyl(octanoyl) transferase: lipB.
4) [Glycine cleavage system H]-N6-octanoyl-L-lysine <=> Dihydrolipoylprotein. [Glycine cleavage system H]-N6-octanoyl-L-lysine + [Fe-S] cluster scaffold protein carrying a [4Fe-4S]2+ cluster + 2 S-Adenosyl-L-methionine + 2 Reduced [2Fe-2S] ferredoxin + 8 H+ <=> Dihydrolipoylprotein + [Fe-S] cluster scaffold protein + 2 Hydrogen sulfide + 4 Fe2+ + 2 L-Methionine + 2 5'-Deoxyadenosine + 2 Oxidized [2Fe-2S] ferredoxin (R12424, EC 2.8.1.8). Catalysed by lipoyl synthase: lipA.

Proline metabolism (module M00972, complete in this genome)
1) L-Ornithine <=> L-Glutamate 5-semialdehyde. L-Ornithine + 2-Oxoglutarate <=> L-Glutamate 5-semialdehyde + L-Glutamate (R00667, EC 2.6.1.13). Catalysed by ornithine--oxo-acid transaminase: rocD (F9278_05680), F9278_40830.
2) L-Glutamate 5-semialdehyde <=> (S)-1-Pyrroline-5-carboxylate. L-Glutamate 5-semialdehyde <=> (S)-1-Pyrroline-5-carboxylate + H2O (R03314). Non-enzymatic.
3) (S)-1-Pyrroline-5-carboxylate <=> L-Proline. L-Proline + NAD+ <=> (S)-1-Pyrroline-5-carboxylate + NADH + H+ (R01248, EC 1.5.1.2). Catalysed by pyrroline-5-carboxylate reductase: proC (F9278_29355). Alternatively: L-Proline + NADP+ <=> (S)-1-Pyrroline-5-carboxylate + NADPH + H+ (R01251, EC 1.5.1.2). Catalysed by pyrroline-5-carboxylate reductase: proC.
4) L-Proline <=> (S)-1-Pyrroline-5-carboxylate. L-Proline + Quinone <=> (S)-1-Pyrroline-5-carboxylate + Hydroquinone (R01253, EC 1.5.5.2). Catalysed by proline dehydrogenase: F9278_34985.

Serine biosynthesis, glycerate-3P => serine (module M00020, complete in this genome)
1) 3-Phospho-D-glycerate <=> 3-Phosphonooxypyruvate. 3-Phospho-D-glycerate + NAD+ <=> 3-Phosphonooxypyruvate + NADH + H+ (R01513, EC 1.1.1.95). Catalysed by D-3-phosphoglycerate dehydrogenase / 2-oxoglutarate reductase: F9278_34955.
2) 3-Phosphonooxypyruvate <=> O-Phospho-L-serine. O-Phospho-L-serine + 2-Oxoglutarate <=> 3-Phosphonooxypyruvate + L-Glutamate (R04173, EC 2.6.1.52). Catalysed by phosphoserine aminotransferase: serC (F9278_21035).
3) O-Phospho-L-serine <=> L-Serine. O-Phospho-L-serine + H2O <=> L-Serine + Orthophosphate (R00582, EC 3.1.3.3). Catalysed by phosphoserine phosphatase: serB (F9278_08905).

C10-C20 isoprenoid biosynthesis, bacteria (module M00364, complete in this genome)
1) Dimethylallyl diphosphate + Isopentenyl diphosphate <=> Geranyl diphosphate. Dimethylallyl diphosphate + Isopentenyl diphosphate <=> Diphosphate + Geranyl diphosphate (R01658, EC 2.5.1.1). Catalysed by geranylgeranyl diphosphate synthase, type I: F9278_33380, F9278_40800.
2) Geranyl diphosphate + Isopentenyl diphosphate <=> trans,trans-Farnesyl diphosphate. Geranyl diphosphate + Isopentenyl diphosphate <=> Diphosphate + trans,trans-Farnesyl diphosphate (R02003, EC 2.5.1.10). Catalysed by geranylgeranyl diphosphate synthase, type I: F9278_33380, F9278_40800.
3) trans,trans-Farnesyl diphosphate + Isopentenyl diphosphate <=> Geranylgeranyl diphosphate. trans,trans-Farnesyl diphosphate + Isopentenyl diphosphate <=> Diphosphate + Geranylgeranyl diphosphate (R02061, EC 2.5.1.29). Catalysed by geranylgeranyl diphosphate synthase, type I: F9278_33380, F9278_40800.

Proline biosynthesis, glutamate => proline (module M00015, complete in this genome)
1) L-Glutamate <=> L-Glutamyl 5-phosphate. ATP + L-Glutamate <=> ADP + L-Glutamyl 5-phosphate (R00239, EC 2.7.2.11). Catalysed by glutamate 5-kinase: F9278_14090.
2) L-Glutamyl 5-phosphate <=> L-Glutamate 5-semialdehyde. L-Glutamate 5-semialdehyde + Orthophosphate + NADP+ <=> L-Glutamyl 5-phosphate + NADPH + H+ (R03313, EC 1.2.1.41). Catalysed by glutamate-5-semialdehyde dehydrogenase: F9278_14080.
3) L-Glutamate 5-semialdehyde <=> (S)-1-Pyrroline-5-carboxylate. L-Glutamate 5-semialdehyde <=> (S)-1-Pyrroline-5-carboxylate + H2O (R03314). Non-enzymatic.
4) (S)-1-Pyrroline-5-carboxylate <=> L-Proline. Reaction R01251 (proC), as in step 3 of module M00972.

Propanoyl-CoA metabolism, propanoyl-CoA => succinyl-CoA (module M00741, complete in this genome)
1) Propanoyl-CoA <=> (S)-Methylmalonyl-CoA. ATP + Propanoyl-CoA + HCO3- <=> ADP + Orthophosphate + (S)-Methylmalonyl-CoA (R01859, EC 6.4.1.3). Catalysed by acetyl-CoA/propionyl-CoA/long-chain acyl-CoA carboxylase, biotin carboxylase, biotin carboxyl carrier protein: F9278_31800; propionyl-CoA/long-chain acyl-CoA carboxylase carboxyl transferase subunit: F9278_31820; acyl-CoA carboxylase epsilon subunit: F9278_31815.
2) (S)-Methylmalonyl-CoA <=> (R)-Methylmalonyl-CoA. (R)-Methylmalonyl-CoA <=> (S)-Methylmalonyl-CoA (R02765, EC 5.1.99.1). Catalysed by methylmalonyl-CoA/ethylmalonyl-CoA epimerase: mce (F9278_34005).
3) (R)-Methylmalonyl-CoA <=> Succinyl-CoA (R00833, EC 5.4.99.2). Catalysed by methylmalonyl-CoA mutase: scpA (F9278_37305), F9278_37310; methylmalonyl-CoA mutase, N-terminal domain: F9278_31570.

Pyruvate oxidation, pyruvate => acetyl-CoA (module M00307, complete in this genome)
1) Pyruvate + Thiamin diphosphate => 2-(alpha-Hydroxyethyl)thiamine diphosphate. Pyruvate + Thiamin diphosphate <=> 2-(alpha-Hydroxyethyl)thiamine diphosphate + CO2 (R00014, EC 1.2.4.1, 2.2.1.6). Catalysed by pyruvate dehydrogenase E1 component: aceE (F9278_11285), aceE (F9278_12540); acetolactate synthase I/II/III large subunit: F9278_16630, F9278_34935, F9278_41580; acetolactate synthase I/III small subunit: ilvN.
2) 2-(alpha-Hydroxyethyl)thiamine diphosphate + Enzyme N6-(lipoyl)lysine <=> [Dihydrolipoyllysine-residue acetyltransferase] S-acetyldihydrolipoyllysine + Thiamin diphosphate (R03270, EC 1.2.4.1). Catalysed by pyruvate dehydrogenase E1 component: aceE.
3) [Dihydrolipoyllysine-residue acetyltransferase] S-acetyldihydrolipoyllysine => Acetyl-CoA + Enzyme N6-(dihydrolipoyl)lysine. Acetyl-CoA + Enzyme N6-(dihydrolipoyl)lysine <=> CoA + [Dihydrolipoyllysine-residue acetyltransferase] S-acetyldihydrolipoyllysine (R02569, EC 2.3.1.12). Catalysed by pyruvate dehydrogenase E2 component (dihydrolipoyllysine-residue acetyltransferase): sucB (F9278_11275).
Alternative to steps 1-3: Pyruvate <=> Acetyl-CoA. Pyruvate + CoA + NAD+ <=> Acetyl-CoA + CO2 + NADH + H+ (R00209, EC 1.2.1.104). Catalysed by pyruvate dehydrogenase E1 component: aceE; dihydrolipoyl dehydrogenase: lpdA; pyruvate dehydrogenase E2 component (dihydrolipoyllysine-residue acetyltransferase): sucB. Alternatively: 2 Reduced ferredoxin + Acetyl-CoA + CO2 + 2 H+ <=> 2 Oxidized ferredoxin + Pyruvate + CoA (R01196, EC 1.2.7.11). Catalysed by 2-oxoglutarate/2-oxoacid ferredoxin oxidoreductase subunit alpha: F9278_30235; 2-oxoglutarate/2-oxoacid ferredoxin oxidoreductase subunit beta: F9278_30230.
4) Enzyme N6-(dihydrolipoyl)lysine <=> Enzyme N6-(lipoyl)lysine. Reaction R07618 (lpdA), as in step 6 of module M00009.

Phosphatidylethanolamine (PE) biosynthesis, PA => PS => PE (module M00093, complete in this genome)
1) Phosphatidate <=> CDP-diacylglycerol. CTP + Phosphatidate <=> Diphosphate + CDP-diacylglycerol (R01799, EC 2.7.7.41). Catalysed by phosphatidate cytidylyltransferase: F9278_35500.
2) CDP-diacylglycerol <=> Phosphatidylserine. CDP-diacylglycerol + L-Serine <=> CMP + Phosphatidylserine (R01800, EC 2.7.8.8). Catalysed by CDP-diacylglycerol---serine O-phosphatidyltransferase: pssA (F9278_39455).
3) Phosphatidylserine <=> Phosphatidylethanolamine. Phosphatidylserine <=> Phosphatidylethanolamine + CO2 (R02055, EC 4.1.1.65). Catalysed by phosphatidylserine decarboxylase: F9278_39460.

GDP-Man biosynthesis, Fru-6P => GDP-Man (module M01000, complete in this genome)
1) D-Fructose 6-phosphate <=> D-Mannose 6-phosphate. D-Mannose 6-phosphate <=> D-Fructose 6-phosphate (R00772, EC 5.3.1.8). Catalysed by mannose-6-phosphate isomerase: manA (F9278_18510).
2) D-Mannose 6-phosphate <=> D-Mannose 1-phosphate (R01818, EC 5.4.2.8). Catalysed by phosphomannomutase: F9278_18525, F9278_31770; mannose-1-phosphate guanylyltransferase / phosphomannomutase: F9278_06370.
3) D-Mannose 1-phosphate <=> GDP-mannose. GTP + D-Mannose 1-phosphate <=> Diphosphate + GDP-mannose (R00885, EC 2.7.7.13). Catalysed by mannose-1-phosphate guanylyltransferase: F9278_18590; mannose-1-phosphate guanylyltransferase / phosphomannomutase: F9278_06370.

GABA biosynthesis, eukaryotes, putrescine => GABA (module M00135, complete in this genome)
1) Putrescine <=> N-Acetylputrescine. Reaction R01156. No gene is listed for this step.
2) N-Acetylputrescine <=> N4-Acetylaminobutanal. N-Acetylputrescine + H2O + Oxygen <=> N4-Acetylaminobutanal + Ammonia + Hydrogen peroxide (R04025, EC 1.4.3.4). Catalysed by monoamine oxidase: F9278_45925.
3) N4-Acetylaminobutanal <=> 4-Acetamidobutanoate. N4-Acetylaminobutanal + NAD+ + H2O <=> 4-Acetamidobutanoate + NADH + H+ (R05050, EC 1.2.1.3). Catalysed by aldehyde dehydrogenase (NAD+): F9278_08280, F9278_12220, F9278_28975, F9278_31750.
4) 4-Acetamidobutanoate <=> 4-Aminobutanoate. Reaction R01987. No gene is listed for this step.

Phosphate acetyltransferase-acetate kinase pathway, acetyl-CoA => acetate (module M00579, complete in this genome)
1) Acetyl-CoA <=> Acetyl phosphate. Acetyl-CoA + Orthophosphate <=> CoA + Acetyl phosphate (R00230, EC 2.3.1.8). Catalysed by phosphate acetyltransferase: F9278_34150.
2) Acetyl phosphate <=> Acetate. ATP + Acetate <=> ADP + Acetyl phosphate (R00315, EC 2.7.2.1). Catalysed by acetate kinase: F9278_34145.

Reductive citrate cycle (Arnon-Buchanan cycle) (module M00173, partly present)
1) Acetyl-CoA <=> Pyruvate. Reaction R01196 (F9278_30235, F9278_30230), as in the alternative to steps 1-3 of module M00307.
2) Pyruvate <=> Phosphoenolpyruvate. ATP + Pyruvate + Orthophosphate <=> AMP + Phosphoenolpyruvate + Diphosphate (R00206, EC 2.7.9.1). Catalysed by pyruvate, orthophosphate dikinase: F9278_13515, F9278_20035.
3) Phosphoenolpyruvate <=> Oxaloacetate. Orthophosphate + Oxaloacetate <=> H2O + Phosphoenolpyruvate + CO2 (R00345, EC 4.1.1.31). Catalysed by phosphoenolpyruvate carboxylase: F9278_19170.
Alternative to steps 2-3: Pyruvate <=> Oxaloacetate. ATP + Pyruvate + HCO3- <=> ADP + Orthophosphate + Oxaloacetate (R00344, EC 6.4.1.1). Catalysed by pyruvate carboxylase: F9278_04015.
4) Oxaloacetate <=> (S)-Malate. Reaction R00342 (F9278_31305), as in step 10 of module M00009.
5) (S)-Malate <=> Fumarate. Reaction R01082 (F9278_32460, F9278_32455), as in step 9 of module M00009.
6) Fumarate <=> Succinate. Reaction R02164 (F9278_01315, F9278_31505, F9278_32585, F9278_42550, F9278_31500, F9278_32580, F9278_42555, sdhC, F9278_42545, F9278_31510), as in step 8 of module M00009.
7) Succinate <=> Succinyl-CoA. Reaction R00405 (sucD, sucC), as in step 7 of module M00009.
8) Succinyl-CoA <=> 2-Oxoglutarate. Reaction R01197 (F9278_30235, F9278_30230), as in the alternative to steps 4-5 of module M00009.
9) 2-Oxoglutarate <=> Isocitrate. Reaction R00267 (F9278_41255), as in step 3 of module M00009.
10) Isocitrate <=> cis-Aconitate. Reaction R01900 (acnA), as in step 2 of module M00009.
11) cis-Aconitate <=> Citrate. Reaction R01325 (acnA), as in step 2 of module M00009.
12) Citrate <=> (3S)-Citryl-CoA. Reaction R01322. No gene is listed for this step.
13) (3S)-Citryl-CoA <=> Oxaloacetate + Acetyl-CoA. Reaction R00354. No gene is listed for this step.

Cobalamin biosynthesis, anaerobic, uroporphyrinogen III => sirohydrochlorin => cobyrinate a,c-diamide (module M00924, partly present)
1) Uroporphyrinogen III <=> Precorrin 2. 2 S-Adenosyl-L-methionine + Uroporphyrinogen III <=> 2 S-Adenosyl-L-homocysteine + Precorrin 2 (R03194, EC 2.1.1.107). Catalysed by uroporphyrin-III C-methyltransferase / precorrin-2 dehydrogenase / sirohydrochlorin ferrochelatase: cobA (F9278_07285); uroporphyrinogen III methyltransferase / synthase: F9278_29465.
2) Precorrin 2 <=> Sirohydrochlorin. Precorrin 2 + NAD+ <=> Sirohydrochlorin + NADH + H+ (R03947, EC 1.3.1.76). Catalysed by uroporphyrin-III C-methyltransferase / precorrin-2 dehydrogenase / sirohydrochlorin ferrochelatase: cobA.
3) Sirohydrochlorin <=> Cobalt-sirohydrochlorin. Sirohydrochlorin + Cobalt ion <=> Cobalt-sirohydrochlorin + 2 H+ (R05807, EC 4.99.1.3). Catalysed by sirohydrochlorin cobaltochelatase: F9278_09280.
4) Cobalt-sirohydrochlorin <=> Cobalt-factor III. Cobalt-sirohydrochlorin + S-Adenosyl-L-methionine <=> Cobalt-factor III + S-Adenosyl-L-homocysteine (R05808, EC 2.1.1.151). Catalysed by precorrin-2 C20-methyltransferase / precorrin-3B C17-methyltransferase: F9278_42915.
5) Cobalt-factor III <=> Cobalt-precorrin 4. Reaction R11580. No gene is listed for this step.
6) Cobalt-precorrin 4 <=> Cobalt-precorrin 5A. Cobalt-precorrin 4 + S-Adenosyl-L-methionine <=> Cobalt-precorrin 5A + S-Adenosyl-L-homocysteine (R05810, EC 2.1.1.271). Catalysed by precorrin-4/cobalt-precorrin-4 C11-methyltransferase: cobM (F9278_42885).
7) Cobalt-precorrin 5A <=> Cobalt-precorrin 5B. Cobalt-precorrin 5A + H2O <=> Cobalt-precorrin 5B + Acetaldehyde (R07772, EC 3.7.1.12). Catalysed by cobalt-precorrin 5A hydrolase: F9278_09275.
8) Cobalt-precorrin 5B <=> Cobalt-precorrin 6. Cobalt-precorrin 5B + S-Adenosyl-L-methionine <=> Cobalt-precorrin 6 + S-Adenosyl-L-homocysteine (R07773, EC 2.1.1.195). Catalysed by cobalt-precorrin-5B (C1)-methyltransferase: F9278_42905.
9) Cobalt-precorrin 6 <=> Cobalt-dihydro-precorrin 6. Cobalt-precorrin 6 + NADH + H+ <=> Cobalt-dihydro-precorrin 6 + NAD+ (R05812, EC 1.3.1.106). Catalysed by precorrin-6A/cobalt-precorrin-6A reductase: F9278_42910.
10) Cobalt-dihydro-precorrin 6 <=> Cobalt-precorrin 7. Cobalt-dihydro-precorrin 6 + S-Adenosyl-L-methionine <=> Cobalt-precorrin 7 + S-Adenosyl-L-homocysteine + CO2 (R07774, EC 2.1.1.196). Catalysed by precorrin-6B C5,15-methyltransferase / cobalt-precorrin-6B C5,C15-methyltransferase: cbiE (F9278_07295), cbiE (F9278_42880).
11) Cobalt-precorrin 7 <=> Cobalt-precorrin 8. Cobalt-precorrin 7 + S-Adenosyl-L-methionine <=> Cobalt-precorrin 8 + S-Adenosyl-L-homocysteine (R07775, EC 2.1.1.289). Catalysed by precorrin-6B C5,15-methyltransferase / cobalt-precorrin-6B C5,C15-methyltransferase: cbiE.
12) Cobalt-precorrin 8 <=> Cobyrinate (R05814, EC 5.4.99.60). Catalysed by precorrin-8X/cobalt-precorrin-8 methylmutase: F9278_42920.
13) Cobyrinate <=> Cob(II)yrinate a,c diamide. Cobyrinate + 2 L-Glutamine + 2 ATP + 2 H2O <=> Cob(II)yrinate a,c diamide + 2 L-Glutamate + 2 ADP + 2 Orthophosphate (R05815, EC 6.3.5.11). Catalysed by cobyrinic acid a,c-diamide synthase: F9278_09265.

Tetrahydrofolate biosynthesis, GTP => THF (module M00126, partly present)
1) GTP <=> Formamidopyrimidine nucleoside triphosphate. GTP + H2O <=> Formamidopyrimidine nucleoside triphosphate (R00428, EC 3.5.4.16). Catalysed by GTP cyclohydrolase IA: folE (F9278_29065).
2) Formamidopyrimidine nucleoside triphosphate <=> 2,5-Diaminopyrimidine nucleoside triphosphate. Formamidopyrimidine nucleoside triphosphate + H2O <=> 2,5-Diaminopyrimidine nucleoside triphosphate + Formate (R05046, EC 3.5.4.16). Catalysed by GTP cyclohydrolase IA: folE.
3) 2,5-Diaminopyrimidine nucleoside triphosphate <=> 2,5-Diamino-6-(5'-triphosphoryl-3',4'-trihydroxy-2'-oxopentyl)-amino-4-oxopyrimidine (R05048, EC 3.5.4.16). Catalysed by GTP cyclohydrolase IA: folE.
4) 2,5-Diamino-6-(5'-triphosphoryl-3',4'-trihydroxy-2'-oxopentyl)-amino-4-oxopyrimidine <=> 7,8-Dihydroneopterin 3'-triphosphate. 7,8-Dihydroneopterin 3'-triphosphate + H2O <=> 2,5-Diamino-6-(5'-triphosphoryl-3',4'-trihydroxy-2'-oxopentyl)-amino-4-oxopyrimidine (R04639, EC 3.5.4.16). Catalysed by GTP cyclohydrolase IA: folE.
5) 7,8-Dihydroneopterin 3'-triphosphate <=> Dihydroneopterin phosphate. Reaction R04638. No gene is listed for this step.
6) Dihydroneopterin phosphate <=> 7,8-Dihydroneopterin. Reaction R04621. No gene is listed for this step.
Alternative to steps 5-6: 7,8-Dihydroneopterin 3'-triphosphate <=> 7,8-Dihydroneopterin. 7,8-Dihydroneopterin 3'-triphosphate + 3 H2O <=> 7,8-Dihydroneopterin + 3 Orthophosphate (R04620, EC 3.1.3.1). Catalysed by alkaline phosphatase D: F9278_05925, F9278_10635, F9278_11795.
7) 7,8-Dihydroneopterin <=> 6-(Hydroxymethyl)-7,8-dihydropterin. 7,8-Dihydroneopterin <=> Glycolaldehyde + 6-(Hydroxymethyl)-7,8-dihydropterin (R03504, EC 4.1.2.25). Catalysed by 7,8-dihydroneopterin aldolase/epimerase/oxygenase: folB (F9278_29080).
8) 6-(Hydroxymethyl)-7,8-dihydropterin <=> 6-Hydroxymethyl-7,8-dihydropterin diphosphate. ATP + 6-(Hydroxymethyl)-7,8-dihydropterin <=> AMP + 6-Hydroxymethyl-7,8-dihydropterin diphosphate (R03503, EC 2.7.6.3). Catalysed by 2-amino-4-hydroxy-6-hydroxymethyldihydropteridine diphosphokinase: folK (F9278_29085).
9) From the product of step 7: 6-(Hydroxymethyl)-7,8-dihydropterin <=> Dihydropteroate. 6-(Hydroxymethyl)-7,8-dihydropterin + 4-Aminobenzoate <=> Dihydropteroate + H2O (R03066, EC 2.5.1.15). Catalysed by dihydropteroate synthase: folP (F9278_29070).
10) From the product of step 8: 6-Hydroxymethyl-7,8-dihydropterin diphosphate <=> Dihydropteroate. 6-Hydroxymethyl-7,8-dihydropterin diphosphate + 4-Aminobenzoate <=> Diphosphate + Dihydropteroate (R03067, EC 2.5.1.15). Catalysed by dihydropteroate synthase: folP.
11) Dihydropteroate <=> Dihydrofolate. ATP + Dihydropteroate + L-Glutamate <=> ADP + Orthophosphate + Dihydrofolate (R02237, EC 6.3.2.12, 6.3.2.17). Catalysed by dihydrofolate synthase / folylpolyglutamate synthase: F9278_14250.
12) Dihydrofolate <=> Tetrahydrofolate. Reaction R00936 or R00939. No gene is listed for this step.

Heme biosynthesis, plants and bacteria, glutamate => heme (module M00121, partly present)
1) L-Glutamate <=> L-Glutamyl-tRNA(Glu). tRNA(Glu) + L-Glutamate + ATP <=> L-Glutamyl-tRNA(Glu) + Diphosphate + AMP (R05578, EC 6.1.1.17). Catalysed by glutamyl-tRNA synthetase: F9278_35115.
2) L-Glutamyl-tRNA(Glu) <=> (S)-4-Amino-5-oxopentanoate. Reaction R04109. No gene is listed for this step.
3) (S)-4-Amino-5-oxopentanoate <=> 5-Aminolevulinate. 5-Aminolevulinate <=> (S)-4-Amino-5-oxopentanoate (R02272, EC 5.4.3.8). Catalysed by glutamate-1-semialdehyde 2,1-aminomutase: hemL (F9278_29705), F9278_41930.
4) 5-Aminolevulinate <=> Porphobilinogen. 2 5-Aminolevulinate <=> Porphobilinogen + 2 H2O (R00036, EC 4.2.1.24). Catalysed by porphobilinogen synthase: hemB (F9278_29485).
5) Porphobilinogen <=> Hydroxymethylbilane. 4 Porphobilinogen + H2O <=> Hydroxymethylbilane + 4 Ammonia (R00084, EC 2.5.1.61). Catalysed by hydroxymethylbilane synthase: hemC (F9278_29460), hemC (F9278_44080).
6) Hydroxymethylbilane <=> Uroporphyrinogen III. Hydroxymethylbilane <=> Uroporphyrinogen III + H2O (R03165, EC 4.2.1.75). Catalysed by uroporphyrinogen-III synthase: F9278_17790; uroporphyrinogen III methyltransferase / synthase: F9278_29465.
7) Uroporphyrinogen III <=> Coproporphyrinogen III. Uroporphyrinogen III <=> Coproporphyrinogen III + 4 CO2 (R03197, EC 4.1.1.37). Catalysed by uroporphyrinogen decarboxylase: hemE (F9278_37655).
8) Coproporphyrinogen III <=> Protoporphyrinogen IX. Coproporphyrinogen III + 2 S-Adenosyl-L-methionine <=> Protoporphyrinogen IX + 2 CO2 + 2 L-Methionine + 2 5'-Deoxyadenosine (R06895, EC 1.3.98.3). Catalysed by oxygen-independent coproporphyrinogen III oxidase: F9278_43860.
9) Protoporphyrinogen IX <=> Protoporphyrin. Protoporphyrinogen IX + 3 Oxygen <=> Protoporphyrin + 3 Hydrogen peroxide (R03222, EC 1.3.3.4). Catalysed by protoporphyrinogen/coproporphyrinogen III oxidase: hemG (F9278_37680). Alternatively: Protoporphyrinogen IX + 3 Quinone <=> Protoporphyrin + 3 Hydroquinone (R09489, EC 1.3.5.3). Catalysed by menaquinone-dependent protoporphyrinogen oxidase: F9278_19985.
10) Protoporphyrin <=> Heme. Protoporphyrin + Fe2+ <=> Heme + 2 H+ (R00310, EC 4.98.1.1). Catalysed by protoporphyrin/coproporphyrin ferrochelatase: F9278_36910.

Cobalamin biosynthesis, aerobic, uroporphyrinogen III => precorrin 2 => cobyrinate a,c-diamide (module M00925, partly present)
1) Uroporphyrinogen III <=> Precorrin 2. Reaction R03194 (cobA, F9278_29465), as in step 1 of module M00924.
2) Precorrin 2 <=> Precorrin 3A. S-Adenosyl-L-methionine + Precorrin 2 <=> S-Adenosyl-L-homocysteine + Precorrin 3A + H+ (R03948, EC 2.1.1.130). Catalysed by precorrin-2 C20-methyltransferase / precorrin-3B C17-methyltransferase: F9278_42915.
3) Precorrin 3A <=> Precorrin 3B. Precorrin 3A + Oxygen + NADH + H+ <=> Precorrin 3B + NAD+ + H2O (R05217, EC 1.14.13.83). Catalysed by precorrin-3B synthase: cobG (F9278_42925).
4) Precorrin 3B <=> Precorrin 4. S-Adenosyl-L-methionine + Precorrin 3B <=> S-Adenosyl-L-homocysteine + Precorrin 4 (R05180, EC 2.1.1.131). Catalysed by precorrin-2 C20-methyltransferase / precorrin-3B C17-methyltransferase: F9278_42915.
5) Precorrin 4 <=> Precorrin 5. S-Adenosyl-L-methionine + Precorrin 4 <=> S-Adenosyl-L-homocysteine + Precorrin 5 (R05181, EC 2.1.1.133). Catalysed by precorrin-4/cobalt-precorrin-4 C11-methyltransferase: cobM.
6) Precorrin 5 <=> Precorrin 6X. Reaction R05219. No gene is listed for this step.
7) Precorrin 6X <=> Precorrin 6Y. Precorrin 6Y + NADP+ <=> Precorrin 6X + NADPH + H+ (R05150, EC 1.3.1.54). Catalysed by precorrin-6A/cobalt-precorrin-6A reductase: F9278_42910.
8) Precorrin 6Y <=> Precorrin 8X. 2 S-Adenosyl-L-methionine + Precorrin 6Y <=> 2 S-Adenosyl-L-homocysteine + Precorrin 8X + CO2 (R05149, EC 2.1.1.132). Catalysed by precorrin-6B C5,15-methyltransferase / cobalt-precorrin-6B C5,C15-methyltransferase: cbiE.
9) Precorrin 8X <=> Hydrogenobyrinate (R05177, EC 5.4.99.61). Catalysed by precorrin-8X/cobalt-precorrin-8 methylmutase: F9278_42920.
10) Hydrogenobyrinate <=> Hydrogenobyrinate a,c diamide. Hydrogenobyrinate + 2 L-Glutamine + 2 ATP + 2 H2O <=> Hydrogenobyrinate a,c diamide + 2 Orthophosphate + 2 L-Glutamate + 2 ADP (R05224, EC 6.3.5.9). Catalysed by cobyrinic acid a,c-diamide synthase: F9278_09265.
11) Hydrogenobyrinate a,c diamide <=> Cob(II)yrinate a,c diamide. Hydrogenobyrinate a,c diamide + Cobalt ion + ATP + H2O <=> Cob(II)yrinate a,c diamide + Orthophosphate + ADP + H+ (R05227, EC 6.6.1.2). Catalysed by cobaltochelatase CobN: cobN (F9278_42935).

Methionine salvage pathway (module M00034, partly present)
1) L-Methionine <=> S-Adenosyl-L-methionine. Reaction R00177 (F9278_06850), as in step 1 of module M00035.
2) S-Adenosyl-L-methionine <=> S-Adenosylmethioninamine. Reaction R00178. No gene is listed for this step.
3) S-Adenosylmethioninamine <=> 5'-Methylthioadenosine. S-Adenosylmethioninamine + Putrescine <=> 5'-Methylthioadenosine + Spermidine (R01920, EC 2.5.1.16). Catalysed by spermidine synthase: F9278_26530.
4) 5'-Methylthioadenosine <=> 5-Methylthio-D-ribose. 5'-Methylthioadenosine + H2O <=> Adenine + 5-Methylthio-D-ribose (R01401, EC 3.2.2.9). Catalysed by adenosylhomocysteine nucleosidase: F9278_20165, F9278_34170.
5) 5-Methylthio-D-ribose <=> S-Methyl-5-thio-D-ribose 1-phosphate. ATP + 5-Methylthio-D-ribose <=> ADP + S-Methyl-5-thio-D-ribose 1-phosphate (R04143, EC 2.7.1.100). Catalysed by 5-methylthioribose kinase: mtnK (F9278_07950).
Alternative to steps 4-5: 5'-Methylthioadenosine <=> S-Methyl-5-thio-D-ribose 1-phosphate. 5'-Methylthioadenosine + Orthophosphate <=> Adenine + S-Methyl-5-thio-D-ribose 1-phosphate (R01402, EC 2.4.2.28). Catalysed by 5'-methylthioadenosine phosphorylase: F9278_19595; purine-nucleoside/S-methyl-5'-thioadenosine phosphorylase / adenosine deaminase: pgeF (F9278_10710).
6) S-Methyl-5-thio-D-ribose 1-phosphate <=> S-Methyl-5-thio-D-ribulose 1-phosphate (R04420, EC 5.3.1.23). Catalysed by methylthioribose-1-phosphate isomerase: mtnA (F9278_07985), mtnA (F9278_18430).
7) S-Methyl-5-thio-D-ribulose 1-phosphate <=> 2,3-Diketo-5-methylthiopentyl-1-phosphate. S-Methyl-5-thio-D-ribulose 1-phosphate <=> 2,3-Diketo-5-methylthiopentyl-1-phosphate + H2O (R07392, EC 4.2.1.109). Catalysed by methylthioribulose-1-phosphate dehydratase: mtnB (F9278_07980).
8) 2,3-Diketo-5-methylthiopentyl-1-phosphate <=> 2-Hydroxy-3-keto-5-methylthiopentenyl-1-phosphate. Reaction R07393. No gene is listed for this step.
9) 2-Hydroxy-3-keto-5-methylthiopentenyl-1-phosphate <=> 1,2-Dihydroxy-5-(methylthio)pent-1-en-3-one. Reaction R07394. No gene is listed for this step.
Alternative to steps 8-9: 2,3-Diketo-5-methylthiopentyl-1-phosphate <=> 1,2-Dihydroxy-5-(methylthio)pent-1-en-3-one. 2,3-Diketo-5-methylthiopentyl-1-phosphate + H2O <=> 1,2-Dihydroxy-5-(methylthio)pent-1-en-3-one + Orthophosphate (R07395, EC 3.1.3.77). Catalysed by enolase-phosphatase E1: mtnC (F9278_07975).
10) 1,2-Dihydroxy-5-(methylthio)pent-1-en-3-one <=> 4-Methylthio-2-oxobutanoic acid. 1,2-Dihydroxy-5-(methylthio)pent-1-en-3-one + Oxygen <=> 4-Methylthio-2-oxobutanoic acid + Formate (R07364, EC 1.13.11.54). Catalysed by 1,2-dihydroxy-3-keto-5-methylthiopentene dioxygenase: F9278_07970.
11) 4-Methylthio-2-oxobutanoic acid => L-Methionine. L-Glutamine + 4-Methylthio-2-oxobutanoic acid <=> 2-Oxoglutaramate + L-Methionine (R12507, EC 2.6.1.117). Catalysed by L-glutamine---4-(methylsulfanyl)-2-oxobutanoate aminotransferase: F9278_21490.

Methionine biosynthesis, aspartate => homoserine => methionine (module M00017, partly present)
1) L-Aspartate <=> 4-Phospho-L-aspartate. Reaction R00480 (F9278_26820), as in step 1 of module M00016.
2) 4-Phospho-L-aspartate <=> L-Aspartate 4-semialdehyde. Reaction R02291 (F9278_14440, F9278_26825), as in step 2 of module M00016.
3) L-Aspartate 4-semialdehyde <=> L-Homoserine. Reaction R01773 (F9278_33795), as in step 3 of module M00018. Alternatively: Reaction R01775 (F9278_33795), as in step 3 of module M00018.
4) L-Homoserine <=> O-Succinyl-L-homoserine. Succinyl-CoA + L-Homoserine <=> CoA + O-Succinyl-L-homoserine (R01777, EC 2.3.1.46). Catalysed by homoserine O-acetyltransferase/O-succinyltransferase: F9278_44645.
5) O-Succinyl-L-homoserine <=> L-Cystathionine. O-Succinyl-L-homoserine + L-Cysteine <=> L-Cystathionine + Succinate (R03260, EC 2.5.1.48). Catalysed by cystathionine gamma-synthase: F9278_31930.
6) From the product of step 3: L-Homoserine <=> O-Phospho-L-homoserine. Reaction R01771 (F9278_33805), as in step 4 of module M00018.
7) O-Phospho-L-homoserine <=> L-Cystathionine. Reaction R13363. No gene is listed for this step.
8) L-Cystathionine <=> L-Homocysteine. Reaction R01286. No gene is listed for this step.
9) L-Homocysteine <=> L-Methionine. 5-Methyltetrahydrofolate + L-Homocysteine <=> Tetrahydrofolate + L-Methionine (R00946, EC 2.1.1.13). Catalysed by 5-methyltetrahydrofolate--homocysteine methyltransferase: metH (F9278_07925). Alternatively: 5-Methyltetrahydropteroyltri-L-glutamate + L-Homocysteine <=> Tetrahydropteroyltri-L-glutamate + L-Methionine (R04405, EC 2.1.1.14). Catalysed by 5-methyltetrahydropteroyltriglutamate--homocysteine methyltransferase: metE (F9278_44280).

Lysine degradation, bacteria, L-lysine => glutarate => succinate/acetyl-CoA (module M00957, partly present)
1) L-Lysine <=> 5-Aminopentanamide. L-Lysine + Oxygen <=> 5-Aminopentanamide + CO2 + H2O (R00449, EC 1.13.12.2). Catalysed by lysine 2-monooxygenase: F9278_06750.
2) 5-Aminopentanamide <=> 5-Aminopentanoate. 5-Aminopentanamide + H2O <=> 5-Aminopentanoate + Ammonia (R02273, EC 3.5.1.30). Catalysed by 5-aminopentanamidase: F9278_06755.
3) 5-Aminopentanoate <=> 5-Oxopentanoate. 5-Aminopentanoate + 2-Oxoglutarate <=> 5-Oxopentanoate + L-Glutamate (R02274, EC 2.6.1.48). Catalysed by 4-aminobutyrate aminotransferase / (S)-3-amino-2-methylpropionate transaminase / 5-aminovalerate transaminase: gabT.
4) 5-Oxopentanoate <=> Glutarate. 5-Oxopentanoate + NAD+ + H2O <=> Glutarate + NADH + H+ (R02401, EC 1.2.1.20). Catalysed by succinate-semialdehyde dehydrogenase / glutarate-semialdehyde dehydrogenase: F9278_05585, F9278_31090, F9278_41885.
5) Glutarate + 2-Oxoglutarate <=> (S)-2-Hydroxyglutarate + Succinate. Reaction R12216. No gene is listed for this step.
6) (S)-2-Hydroxyglutarate <=> 2-Oxoglutarate. (S)-2-Hydroxyglutarate + Quinone <=> 2-Oxoglutarate + Hydroquinone (R12217, EC 1.1.5.13). Catalysed by (S)-2-hydroxyglutarate dehydrogenase: lhgO (F9278_22340), lhgO (F9278_41890).
7) From the product of step 4: Glutarate <=> Glutaryl-CoA. Reaction R13035. No gene is listed for this step.
8) Glutaryl-CoA <=> Crotonoyl-CoA. Glutaryl-CoA + Electron-transferring flavoprotein <=> Crotonoyl-CoA + Reduced electron-transferring flavoprotein + CO2 (R02488, EC 1.3.8.6). Catalysed by glutaryl-CoA dehydrogenase: F9278_08530, F9278_44185.
9) Crotonoyl-CoA <=> (S)-3-Hydroxybutanoyl-CoA. Reaction R03026 (F9278_34320, F9278_40615), as in step 26 of module M00087.
10) (S)-3-Hydroxybutanoyl-CoA <=> Acetoacetyl-CoA. Reaction R01975 (F9278_40615), as in step 27 of module M00087.
11) Acetoacetyl-CoA <=> Acetyl-CoA. Reaction R00238 (F9278_02255, F9278_10370, F9278_12305, F9278_18900, F9278_34010, F9278_40610, F9278_41840, F9278_06095, F9278_37610), as in step 28 of module M00087.

Leucine degradation, leucine => acetoacetate + acetyl-CoA (module M00036, partly present)
1) L-Leucine <=> 4-Methyl-2-oxopentanoate. L-Leucine + 2-Oxoglutarate <=> 4-Methyl-2-oxopentanoate + L-Glutamate (R01090, EC 2.6.1.42). Catalysed by branched-chain amino acid aminotransferase: F9278_07220, F9278_34645, F9278_35010.
2) 4-Methyl-2-oxopentanoate + Enzyme N6-(lipoyl)lysine => [Dihydrolipoyllysine-residue (2-methylpropanoyl)transferase] S-(3-methylbutanoyl)dihydrolipoyllysine. 4-Methyl-2-oxopentanoate + Thiamin diphosphate <=> 3-Methyl-1-hydroxybutyl-ThPP + CO2 (R07601, EC 1.2.4.4). Catalysed by 2-oxoisovalerate dehydrogenase E1 component subunit alpha: pdhA (F9278_24045), pdhA (F9278_24115), F9278_41075; 2-oxoisovalerate dehydrogenase E1 component subunit beta: F9278_24040, F9278_24110. Then: 3-Methyl-1-hydroxybutyl-ThPP + Enzyme N6-(lipoyl)lysine <=> [Dihydrolipoyllysine-residue (2-methylpropanoyl)transferase] S-(3-methylbutanoyl)dihydrolipoyllysine + Thiamin diphosphate (R07602, EC 1.2.4.4). Catalysed by 2-oxoisovalerate dehydrogenase E1 component subunit alpha: pdhA, F9278_41075; 2-oxoisovalerate dehydrogenase E1 component subunit beta: F9278_24040, F9278_24110.
